iEcDH1_1363 (pascalaldo/bigg_models_data): Transport, Inner Membrane (part 2 of 2)
Organism: an organism or community that the file does not name
333 reactions and 245 genes.

173. h2s transport (periplasm) (H2St1pp)
   Hydrogen sulfide [cytosol] -> Hydrogen sulfide [periplasm]
   Genes: none (spontaneous)

174. hydrogen transport diffusion (periplasm) (H2tpp)
   H2 [periplasm] <-> H2 [cytosol]
   Genes: none (spontaneous)

175. 3-hydroxycinnamic acid transport via proton symport, reversible (periplasm) (HCINNMt2rpp)
   H+ [periplasm] + 3-hydroxycinnamic acid [periplasm] <-> 3-hydroxycinnamic acid [cytosol] + H+ [cytosol]
   Genes: EcDH1_3253

176. hexanoate transport via proton symport, reversible (periplasm) (HEXt2rpp)
   H+ [periplasm] + Hexanoate (n-C6:0) [periplasm] <-> H+ [cytosol] + Hexanoate (n-C6:0) [cytosol]
   Genes: EcDH1_1435

177. L-histidine transport via ABC system (periplasm) (HISabcpp), EC 3.6.3.21
   ATP [cytosol] + L-Histidine [periplasm] + H2O [cytosol] -> L-Histidine [cytosol] + H+ [cytosol] + Phosphate [cytosol] + ADP [cytosol]
   Genes: EcDH1_1347 and EcDH1_1349 and EcDH1_1350 and EcDH1_1348

178. L-histidine reversible transport via proton symport (periplasm) (HISt2rpp)
   H+ [periplasm] + L-Histidine [periplasm] <-> L-Histidine [cytosol] + H+ [cytosol]
   Genes: EcDH1_3490

179. L-homoserineserine efflux via proton symport (HOMt2pp)
   H+ [periplasm] + L-Homoserine [cytosol] -> L-Homoserine [periplasm] + H+ [cytosol]
   Genes: EcDH1_2829 or EcDH1_4155

180. 3-(3-hydroxyphenyl)propionate transport via proton symport, reversible (periplasm) (HPPPNt2rpp)
   3-(3-hydroxy-phenyl)propionate [periplasm] + H+ [periplasm] <-> H+ [cytosol] + 3-(3-hydroxy-phenyl)propionate [cytosol]
   Genes: EcDH1_3253

181. Hypoxanthine transport (periplasm) (HYXNtpp)
   Hypoxanthine [periplasm] <-> Hypoxanthine [cytosol]

182. L-idonate transport via proton symport, reversible (periplasm) (IDONt2rpp), EC 3.6.3
   H+ [periplasm] + L-Idonate [periplasm] <-> L-Idonate [cytosol] + H+ [cytosol]
   Genes: EcDH1_3732

183. L-isoleucine transport via ABC system (periplasm) (ILEabcpp)
   L-Isoleucine [periplasm] + ATP [cytosol] + H2O [cytosol] -> L-Isoleucine [cytosol] + Phosphate [cytosol] + H+ [cytosol] + ADP [cytosol]
   Genes: EcDH1_0261 and EcDH1_0260 and EcDH1_0258 and EcDH1_0255 and EcDH1_0259

184. L-isoleucine reversible transport via proton symport (periplasm) (ILEt2rpp)
   H+ [periplasm] + L-Isoleucine [periplasm] <-> L-Isoleucine [cytosol] + H+ [cytosol]
   Genes: EcDH1_3208

185. Indole transport via proton symport, reversible (periplasm) (INDOLEt2rpp)
   H+ [periplasm] + Indole [periplasm] <-> Indole [cytosol] + H+ [cytosol]
   Genes: EcDH1_0544

186. Na+/myo-inositol symporter (periplasm) (INOSTt4pp)
   myo-Inositol [periplasm] + Sodium [periplasm] -> Sodium [cytosol] + myo-Inositol [cytosol]
   Genes: EcDH1_0024

187. inosine transport in via proton symport (periplasm) (INSt2pp)
   H+ [periplasm] + Inosine [periplasm] -> Inosine [cytosol] + H+ [cytosol]
   Genes: EcDH1_0731

188. inosine transport in via proton symport, reversible (periplasm) (INSt2rpp)
   H+ [periplasm] + Inosine [periplasm] <-> Inosine [cytosol] + H+ [cytosol]
   Genes: EcDH1_1256

189. isethionate transport via ABC system (periplasm) (ISETACabcpp)
   ATP [cytosol] + H2O [cytosol] + Isethionic acid [periplasm] -> Phosphate [cytosol] + Isethionic acid [cytosol] + H+ [cytosol] + ADP [cytosol]
   Genes: (EcDH1_3242 and EcDH1_3241 and EcDH1_3240) or (EcDH1_2707 and EcDH1_2710 and EcDH1_2709)

190. KDO(2)-lipid IV A transport via ABC system (periplasm) (K2L4Aabcpp)
   KDO(2)-lipid IV(A) [cytosol] + ATP [cytosol] + H2O [cytosol] -> KDO(2)-lipid IV(A) [periplasm] + Phosphate [cytosol] + H+ [cytosol] + ADP [cytosol]
   Genes: EcDH1_2729

191. L-lactate reversible transport via proton symport (periplasm) (L-LACt2rpp)
   H+ [periplasm] + L-Lactate [periplasm] <-> H+ [cytosol] + L-Lactate [cytosol]
   Genes: EcDH1_0102 or EcDH1_0722

192. L-alanyl-D-glutamate transport in via proton symport (periplasm) (LALADGLUtpp)
   H+ [periplasm] + L-alanine-D-glutamate [periplasm] -> L-alanine-D-glutamate [cytosol] + H+ [cytosol]
   Genes: EcDH1_2006 or EcDH1_0219 or EcDH1_3861 or EcDH1_2927

193. L-alanyl-L-glutamate transport in via proton symport (periplasm) (LALALGLUtpp)
   H+ [periplasm] + L-alanine-L-glutamate [periplasm] -> L-alanine-L-glutamate [cytosol] + H+ [cytosol]
   Genes: EcDH1_2006 or EcDH1_0219 or EcDH1_3861 or EcDH1_2927

194. L-leucine transport via ABC system (periplasm) (LEUabcpp)
   L-Leucine [periplasm] + ATP [cytosol] + H2O [cytosol] -> Phosphate [cytosol] + L-Leucine [cytosol] + H+ [cytosol] + ADP [cytosol]
   Genes: (EcDH1_0261 and EcDH1_0260 and EcDH1_0258 and EcDH1_0255 and EcDH1_0259) or (EcDH1_0261 and EcDH1_0260 and EcDH1_0258 and EcDH1_0257 and EcDH1_0259)

195. L-leucine reversible transport via proton symport (periplasm) (LEUt2rpp)
   H+ [periplasm] + L-Leucine [periplasm] <-> L-Leucine [cytosol] + H+ [cytosol]
   Genes: EcDH1_3208

196. Lipoate transport via proton symport (periplasm) (LIPOt2pp)
   H+ [periplasm] + Lipoate [periplasm] -> H+ [cytosol] + Lipoate [cytosol]

197. L-Lyxose transport via proton symport (periplasm) (LYXt2pp)
   H+ [periplasm] + L-Lyxose [periplasm] -> L-Lyxose [cytosol] + H+ [cytosol]
   Genes: EcDH1_4077

198. D-Malate transport via proton symport (2 H) (periplasm) (MALDt2_2pp)
   D-Malate [periplasm] + 2 H+ [periplasm] -> D-Malate [cytosol] + 2 H+ [cytosol]
   Genes: EcDH1_0185

199. maltohexaose transport via ABC system (periplasm) (MALTHXabcpp)
   Maltohexaose [periplasm] + ATP [cytosol] + H2O [cytosol] -> Phosphate [cytosol] + Maltohexaose [cytosol] + H+ [cytosol] + ADP [cytosol]
   Genes: EcDH1_3962 and EcDH1_3963 and EcDH1_3964 and EcDH1_3960

200. maltopentaose transport via ABC system (periplasm) (MALTPTabcpp)
   Maltopentaose [periplasm] + ATP [cytosol] + H2O [cytosol] -> Phosphate [cytosol] + Maltopentaose [cytosol] + ADP [cytosol] + H+ [cytosol]
   Genes: EcDH1_3962 and EcDH1_3963 and EcDH1_3964 and EcDH1_3960

201. Maltotriose transport via ABC system (periplasm) (MALTTRabcpp), EC 3.6.3
   ATP [cytosol] + H2O [cytosol] + Maltotriose [periplasm] -> Phosphate [cytosol] + Maltotriose [cytosol] + H+ [cytosol] + ADP [cytosol]
   Genes: EcDH1_3962 and EcDH1_3963 and EcDH1_3964 and EcDH1_3960

202. maltotetraose transport via ABC system (periplasm) (MALTTTRabcpp), EC 3.6.3
   ATP [cytosol] + Maltotetraose [periplasm] + H2O [cytosol] -> Maltotetraose [cytosol] + Phosphate [cytosol] + H+ [cytosol] + ADP [cytosol]
   Genes: EcDH1_3962 and EcDH1_3963 and EcDH1_3964 and EcDH1_3960

203. maltose transport via ABC system (periplasm) (MALTabcpp), EC 3.6.3.19
   Maltose [periplasm] + ATP [cytosol] + H2O [cytosol] -> Phosphate [cytosol] + Maltose [cytosol] + H+ [cytosol] + ADP [cytosol]
   Genes: EcDH1_3962 and EcDH1_3963 and EcDH1_3964 and EcDH1_3960

204. maltose transport via PEP:Pyr PTS (periplasm) (MALTptspp)
   Maltose [periplasm] + Phosphoenolpyruvate [cytosol] -> Pyruvate [cytosol] + Maltose 6'-phosphate [cytosol]
   Genes: EcDH1_1244 and EcDH1_2021 and EcDH1_1246 and EcDH1_1245

205. Mannose-6-phosphate transport via phosphate antiport (periplasm) (MAN6Pt6_2pp)
   2 Phosphate [cytosol] + D-Mannose 6-phosphate [periplasm] -> 2 Phosphate [periplasm] + D-Mannose 6-phosphate [cytosol]
   Genes: EcDH1_0037

206. 2-O-alpha-mannosyl-D-glycerate transport via PEP:Pyr PTS (periplasm) (MANGLYCptspp)
   2(alpha-D-Mannosyl)-D-glycerate [periplasm] + Phosphoenolpyruvate [cytosol] -> Pyruvate [cytosol] + 2(alpha-D-Mannosyl-6-phosphate)-D-glycerate [cytosol]
   Genes: EcDH1_2905 and EcDH1_1246 and EcDH1_1245

207. D-mannose transport via PEP:Pyr PTS (periplasm) (MANptspp)
   D-Mannose [periplasm] + Phosphoenolpyruvate [cytosol] -> Pyruvate [cytosol] + D-Mannose 6-phosphate [cytosol]
   Genes: EcDH1_1826 and EcDH1_1825 and EcDH1_1824 and EcDH1_1246 and EcDH1_1245

208. Methanol reversible transport via diffusion (periplasm) (MEOHtrpp)
   Methanol [periplasm] <-> Methanol [cytosol]
   Genes: none (spontaneous)

209. D-methionine transport via ABC system (periplasm) (METDabcpp)
   D-Methionine [periplasm] + ATP [cytosol] + H2O [cytosol] -> D-Methionine [cytosol] + Phosphate [cytosol] + H+ [cytosol] + ADP [cytosol]
   Genes: EcDH1_3404 and EcDH1_3403 and EcDH1_3405

210. L-methionine S-oxide transport via ABC system (periplasm) (METSOX1abcpp)
   L-Methionine Sulfoxide [periplasm] + ATP [cytosol] + H2O [cytosol] -> Phosphate [cytosol] + L-Methionine Sulfoxide [cytosol] + H+ [cytosol] + ADP [cytosol]

211. L-methionine R-oxide transport via ABC system (periplasm) (METSOX2abcpp)
   ATP [cytosol] + H2O [cytosol] + L-methionine-R-sulfoxide [periplasm] -> Phosphate [cytosol] + L-methionine-R-sulfoxide [cytosol] + H+ [cytosol] + ADP [cytosol]

212. L-methionine transport via ABC system (periplasm) (METabcpp)
   ATP [cytosol] + H2O [cytosol] + L-Methionine [periplasm] -> H+ [cytosol] + Phosphate [cytosol] + L-Methionine [cytosol] + ADP [cytosol]
   Genes: EcDH1_3404 and EcDH1_3403 and EcDH1_3405

213. S-methylmethionine permease (periplasm) (MMETt2pp)
   H+ [periplasm] + S-Methyl-L-methionine [periplasm] -> S-Methyl-L-methionine [cytosol] + H+ [cytosol]
   Genes: EcDH1_3345

214. mannitol transport via PEP:Pyr PTS (periplasm) (MNLptspp)
   D-Mannitol [periplasm] + Phosphoenolpyruvate [cytosol] -> D-Mannitol 1-phosphate [cytosol] + Pyruvate [cytosol]
   Genes: EcDH1_0107 and EcDH1_1246 and EcDH1_1245

215. manganese (Mn+2) transport in via proton symport (periplasm) (MNt2pp)
   H+ [periplasm] + Mn2+ [periplasm] -> Mn2+ [cytosol] + H+ [cytosol]
   Genes: EcDH1_1266

216. methanesulfonate transport via ABC system (periplasm) (MSO3abcpp)
   ATP [cytosol] + H2O [cytosol] + methanesulfonate [periplasm] -> Phosphate [cytosol] + methanesulfonate [cytosol] + H+ [cytosol] + ADP [cytosol]
   Genes: EcDH1_2707 and EcDH1_2710 and EcDH1_2709

217. Nicotinic acid uptake (periplasm) (NACtpp)
   Nicotinate [periplasm] -> Nicotinate [cytosol]

218. NMN permease (periplasm) (NMNPtpp)
   NMN [periplasm] -> NMN [cytosol]
   Genes: EcDH1_2891

219. NMN transport via NMN glycohydrolase (periplasm) (NMNt7pp), EC 3.2.2.14
   NMN [periplasm] + H2O [cytosol] -> Nicotinamide [cytosol] + H+ [cytosol] + alpha-D-Ribose 5-phosphate [cytosol]

220. Orotate transport via proton symport (2 H) (periplasm) (OROTt2_2pp)
   2 H+ [periplasm] + Orotate [periplasm] -> Orotate [cytosol] + 2 H+ [cytosol]
   Genes: EcDH1_0185

221. phosphatidate transport via ABC system (n-C12:0, periplasm) (PA120abcpp)
   1,2-didodecanoyl-sn-glycerol 3-phosphate [cytosol] + ATP [cytosol] + H2O [cytosol] -> Phosphate [cytosol] + ADP [cytosol] + H+ [cytosol] + 1,2-didodecanoyl-sn-glycerol 3-phosphate [periplasm]
   Genes: EcDH1_2729

222. phosphatidate transport via ABC system (n-C14:0, periplasm) (PA140abcpp)
   1,2-ditetradecanoyl-sn-glycerol 3-phosphate [cytosol] + ATP [cytosol] + H2O [cytosol] -> Phosphate [cytosol] + 1,2-ditetradecanoyl-sn-glycerol 3-phosphate [periplasm] + H+ [cytosol] + ADP [cytosol]
   Genes: EcDH1_2729

223. phosphatidate transport via ABC system (n-C14:1, periplasm) (PA141abcpp)
   1,2-ditetradec-7-enoyl-sn-glycerol 3-phosphate [cytosol] + ATP [cytosol] + H2O [cytosol] -> 1,2-ditetradec-7-enoyl-sn-glycerol 3-phosphate [periplasm] + Phosphate [cytosol] + H+ [cytosol] + ADP [cytosol]
   Genes: EcDH1_2729

224. phosphatidate transport via ABC system (n-C16:0, periplasm) (PA160abcpp)
   H2O [cytosol] + ATP [cytosol] + 1,2-dihexadecanoyl-sn-glycerol 3-phosphate [cytosol] -> Phosphate [cytosol] + H+ [cytosol] + 1,2-dihexadecanoyl-sn-glycerol 3-phosphate [periplasm] + ADP [cytosol]
   Genes: EcDH1_2729

225. phosphatidate transport via ABC system (n-C16:1, periplasm) (PA161abcpp)
   ATP [cytosol] + 1,2-dihexadec-9-enoyl-sn-glycerol 3-phosphate [cytosol] + H2O [cytosol] -> 1,2-dihexadec-9-enoyl-sn-glycerol 3-phosphate [periplasm] + Phosphate [cytosol] + H+ [cytosol] + ADP [cytosol]
   Genes: EcDH1_2729

226. phosphatidate transport via ABC system (n-C18:0, periplasm) (PA180abcpp)
   1,2-dioctadecanoyl-sn-glycerol 3-phosphate [cytosol] + ATP [cytosol] + H2O [cytosol] -> 1,2-dioctadecanoyl-sn-glycerol 3-phosphate [periplasm] + Phosphate [cytosol] + H+ [cytosol] + ADP [cytosol]
   Genes: EcDH1_2729

227. phosphatidate transport via ABC system (n-C18:1, periplasm) (PA181abcpp)
   1,2-dioctadec-11-enoyl-sn-glycerol 3-phosphate [cytosol] + H2O [cytosol] + ATP [cytosol] -> H+ [cytosol] + Phosphate [cytosol] + 1,2-dioctadec-11-enoyl-sn-glycerol 3-phosphate [periplasm] + ADP [cytosol]
   Genes: EcDH1_2729

228. phenylacetaldehyde reversible transport via proton symport (periplasm) (PACALDt2rpp)
   H+ [periplasm] + Phenylacetaldehyde [periplasm] <-> H+ [cytosol] + Phenylacetaldehyde [cytosol]

229. phosphatidylethanolamine transport via ABC system (n-C12:0, periplasm) (PE120abcpp)
   phosphatidylethanolamine (didodecanoyl, n-C12:0) [cytosol] + ATP [cytosol] + H2O [cytosol] -> Phosphate [cytosol] + phosphatidylethanolamine (didodecanoyl, n-C12:0) [periplasm] + H+ [cytosol] + ADP [cytosol]
   Genes: EcDH1_2729

230. phosphatidylethanolamine transport via ABC system (n-C14:0, periplasm) (PE140abcpp)
   ATP [cytosol] + H2O [cytosol] + phosphatidylethanolamine (ditetradecanoyl, n-C14:0) [cytosol] -> Phosphate [cytosol] + phosphatidylethanolamine (ditetradecanoyl, n-C14:0) [periplasm] + H+ [cytosol] + ADP [cytosol]
   Genes: EcDH1_2729

231. phosphatidylethanolamine transport via ABC system (n-C14:1, periplasm) (PE141abcpp)
   phosphatidylethanolamine (ditetradec-7-enoyl, n-C14:1) [cytosol] + ATP [cytosol] + H2O [cytosol] -> Phosphate [cytosol] + phosphatidylethanolamine (ditetradec-7-enoyl, n-C14:1) [periplasm] + H+ [cytosol] + ADP [cytosol]
   Genes: EcDH1_2729

232. phosphatidylethanolamine transport via ABC system (n-C16:0, periplasm) (PE160abcpp)
   phosphatidylethanolamine (dihexadecanoyl, n-C16:0) [cytosol] + ATP [cytosol] + H2O [cytosol] -> Phosphate [cytosol] + phosphatidylethanolamine (dihexadecanoyl, n-C16:0) [periplasm] + H+ [cytosol] + ADP [cytosol]
   Genes: EcDH1_2729

233. phosphatidylethanolamine transport via ABC system (n-C16:1, periplasm) (PE161abcpp)
   phosphatidylethanolamine (dihexadec-9enoyl, n-C16:1) [cytosol] + ATP [cytosol] + H2O [cytosol] -> Phosphate [cytosol] + phosphatidylethanolamine (dihexadec-9enoyl, n-C16:1) [periplasm] + H+ [cytosol] + ADP [cytosol]
   Genes: EcDH1_2729

234. phosphatidylethanolamine transport via ABC system (n-C18:0, periplasm) (PE180abcpp)
   ATP [cytosol] + phosphatidylethanolamine (dioctadecanoyl, n-C18:0) [cytosol] + H2O [cytosol] -> phosphatidylethanolamine (dioctadecanoyl, n-C18:0) [periplasm] + Phosphate [cytosol] + H+ [cytosol] + ADP [cytosol]
   Genes: EcDH1_2729

235. phosphatidylethanolamine transport via ABC system (n-C18:1, periplasm) (PE181abcpp)
   phosphatidylethanolamine (dioctadec-11-enoyl, n-C18:1) [cytosol] + ATP [cytosol] + H2O [cytosol] -> phosphatidylethanolamine (dioctadec-11-enoyl, n-C18:1) [periplasm] + Phosphate [cytosol] + H+ [cytosol] + ADP [cytosol]
   Genes: EcDH1_2729

236. phosphatidylglycerol transport via ABC system (n-C12:0, periplasm) (PG120abcpp)
   Phosphatidylglycerol (didodecanoyl, n-C12:0) [cytosol] + ATP [cytosol] + H2O [cytosol] -> H+ [cytosol] + Phosphate [cytosol] + Phosphatidylglycerol (didodecanoyl, n-C12:0) [periplasm] + ADP [cytosol]
   Genes: EcDH1_2729

237. phosphatidylglycerol transport via ABC system (n-C14:0, periplasm) (PG140abcpp)
   Phosphatidylglycerol (ditetradecanoyl, n-C14:0) [cytosol] + ATP [cytosol] + H2O [cytosol] -> Phosphatidylglycerol (ditetradecanoyl, n-C14:0) [periplasm] + Phosphate [cytosol] + H+ [cytosol] + ADP [cytosol]
   Genes: EcDH1_2729

238. phosphatidylglycerol transport via ABC system (n-C14:1, periplasm) (PG141abcpp)
   Phosphatidylglycerol (ditetradec-7-enoyl, n-C14:1) [cytosol] + ATP [cytosol] + H2O [cytosol] -> H+ [cytosol] + Phosphatidylglycerol (ditetradec-7-enoyl, n-C14:1) [periplasm] + Phosphate [cytosol] + ADP [cytosol]
   Genes: EcDH1_2729

239. phosphatidylglycerol transport via ABC system (n-C16:0, periplasm) (PG160abcpp)
   Phosphatidylglycerol (dihexadecanoyl, n-C16:0) [cytosol] + ATP [cytosol] + H2O [cytosol] -> Phosphatidylglycerol (dihexadecanoyl, n-C16:0) [periplasm] + Phosphate [cytosol] + H+ [cytosol] + ADP [cytosol]
   Genes: EcDH1_2729

240. phosphatidylglycerol transport via ABC system (n-C16:1, periplasm) (PG161abcpp)
   Phosphatidylglycerol (dihexadec-9-enoyl, n-C16:1) [cytosol] + ATP [cytosol] + H2O [cytosol] -> H+ [cytosol] + Phosphate [cytosol] + Phosphatidylglycerol (dihexadec-9-enoyl, n-C16:1) [periplasm] + ADP [cytosol]
   Genes: EcDH1_2729

241. phosphatidylglycerol transport via ABC system (n-C18:0, periplasm) (PG180abcpp)
   ATP [cytosol] + H2O [cytosol] + Phosphatidylglycerol (dioctadecanoyl, n-C18:0) [cytosol] -> Phosphate [cytosol] + Phosphatidylglycerol (dioctadecanoyl, n-C18:0) [periplasm] + H+ [cytosol] + ADP [cytosol]
   Genes: EcDH1_2729

242. phosphatidylglycerol transport via ABC system (n-C18:1, periplasm) (PG181abcpp)
   ATP [cytosol] + Phosphatidylglycerol (dioctadec-11-enoyl, n-C18:1) [cytosol] + H2O [cytosol] -> Phosphate [cytosol] + Phosphatidylglycerol (dioctadec-11-enoyl, n-C18:1) [periplasm] + H+ [cytosol] + ADP [cytosol]
   Genes: EcDH1_2729

243. phosphatidylglycerophosphate transport via ABC system (n-C12:0, periplasm) (PGP120abcpp)
   Phosphatidylglycerophosphate (didodecanoyl, n-C12:0) [cytosol] + H2O [cytosol] + ATP [cytosol] -> H+ [cytosol] + Phosphate [cytosol] + Phosphatidylglycerophosphate (didodecanoyl, n-C12:0) [periplasm] + ADP [cytosol]
   Genes: EcDH1_2729

244. phosphatidylglycerophosphate transport via ABC system (n-C14:0, periplasm) (PGP140abcpp)
   Phosphatidylglycerophosphate (ditetradecanoyl, n-C14:0) [cytosol] + ATP [cytosol] + H2O [cytosol] -> H+ [cytosol] + Phosphate [cytosol] + Phosphatidylglycerophosphate (ditetradecanoyl, n-C14:0) [periplasm] + ADP [cytosol]
   Genes: EcDH1_2729

245. phosphatidylglycerophosphate transport via ABC system (n-C14:1, periplasm) (PGP141abcpp)
   ATP [cytosol] + H2O [cytosol] + Phosphatidylglycerophosphate (ditetradec-7-enoyl, n-C14:1) [cytosol] -> Phosphatidylglycerophosphate (ditetradec-7-enoyl, n-C14:1) [periplasm] + Phosphate [cytosol] + H+ [cytosol] + ADP [cytosol]
   Genes: EcDH1_2729

246. phosphatidylglycerophosphate transport via ABC system (n-C16:0, periplasm) (PGP160abcpp)
   ATP [cytosol] + Phosphatidylglycerophosphate (dihexadecanoyl, n-C16:0) [cytosol] + H2O [cytosol] -> Phosphate [cytosol] + Phosphatidylglycerophosphate (dihexadecanoyl, n-C16:0) [periplasm] + H+ [cytosol] + ADP [cytosol]
   Genes: EcDH1_2729

247. phosphatidylglycerophosphate transport via ABC system (n-C16:1, periplasm) (PGP161abcpp)
   Phosphatidylglycerophosphate (dihexadec-9-enoyl, n-C16:1) [cytosol] + ATP [cytosol] + H2O [cytosol] -> Phosphate [cytosol] + H+ [cytosol] + Phosphatidylglycerophosphate (dihexadec-9-enoyl, n-C16:1) [periplasm] + ADP [cytosol]
   Genes: EcDH1_2729

248. phosphatidylglycerophosphate transport via ABC system (n-C18:0, periplasm) (PGP180abcpp)
   ATP [cytosol] + H2O [cytosol] + Phosphatidylglycerophosphate (dioctadecanoyl, n-C18:0) [cytosol] -> Phosphatidylglycerophosphate (dioctadecanoyl, n-C18:0) [periplasm] + Phosphate [cytosol] + H+ [cytosol] + ADP [cytosol]
   Genes: EcDH1_2729

249. phosphatidylglycerophosphate transport via ABC system (n-C18:1, periplasm) (PGP181abcpp)
   ATP [cytosol] + Phosphatidylglycerophosphate (dioctadec-11-enoyl, n-C18:1) [cytosol] + H2O [cytosol] -> Phosphate [cytosol] + Phosphatidylglycerophosphate (dioctadec-11-enoyl, n-C18:1) [periplasm] + H+ [cytosol] + ADP [cytosol]
   Genes: EcDH1_2729

250. protoheme transport via ABC system (periplasm) (PHEMEabcpp), EC 3.6.3.41
   ATP [cytosol] + H2O [cytosol] + Protoheme [cytosol] -> Phosphate [cytosol] + Protoheme [periplasm] + H+ [cytosol] + ADP [cytosol]
   Genes: EcDH1_1458 and EcDH1_1459 and EcDH1_1460 and EcDH1_1461 and EcDH1_1462

251. L-phenylalanine reversible transport via proton symport (periplasm) (PHEt2rpp)
   L-Phenylalanine [periplasm] + H+ [periplasm] <-> H+ [cytosol] + L-Phenylalanine [cytosol]
   Genes: EcDH1_2175 or EcDH1_3490 or EcDH1_3053

252. Pantothenate sodium symporter (periplasm) (PNTOt4pp)
   (R)-Pantothenate [periplasm] + Sodium [periplasm] -> Sodium [cytosol] + (R)-Pantothenate [cytosol]
   Genes: EcDH1_0448

253. propanal transport via channel (periplasm) (PPALtpp)
   Propanal [cytosol] <-> Propanal [periplasm]

254. Na+/Propionate symporter (periplasm) (PPAt4pp)
   Propionate (n-C3:0) [periplasm] + Sodium [periplasm] -> Propionate (n-C3:0) [cytosol] + Sodium [cytosol]
   Genes: EcDH1_2627

255. 3-phenylpropionate transport via proton symport, reversible (periplasm) (PPPNt2rpp)
   Phenylpropanoate [periplasm] + H+ [periplasm] <-> Phenylpropanoate [cytosol] + H+ [cytosol]
   Genes: EcDH1_1132

256. L-Prolinylglycine (Pro-Gly) transport via ABC system (periplasm) (PROGLYabcpp)
   ATP [cytosol] + H2O [cytosol] + L-Prolinylglycine [periplasm] -> L-Prolinylglycine [cytosol] + Phosphate [cytosol] + H+ [cytosol] + ADP [cytosol]
   Genes: EcDH1_0168 and EcDH1_0169 and EcDH1_0170 and EcDH1_0171 and EcDH1_0172

257. L-proline transport via ABC system (periplasm) (PROabcpp)
   L-Proline [periplasm] + ATP [cytosol] + H2O [cytosol] -> Phosphate [cytosol] + L-Proline [cytosol] + ADP [cytosol] + H+ [cytosol]
   Genes: EcDH1_1006 and EcDH1_1005 and EcDH1_1004

258. L-proline reversible transport via proton symport (periplasm) (PROt2rpp)
   H+ [periplasm] + L-Proline [periplasm] <-> L-Proline [cytosol] + H+ [cytosol]
   Genes: EcDH1_3881

259. Na+/Proline-L symporter (periplasm) (PROt4pp)
   L-Proline [periplasm] + Sodium [periplasm] -> Sodium [cytosol] + L-Proline [cytosol]
   Genes: EcDH1_2627

260. psicoselysine transport via proton symport (periplasm) (PSCLYSt2pp)
   H+ [periplasm] + psicoselysine [periplasm] -> psicoselysine [cytosol] + H+ [cytosol]
   Genes: EcDH1_0342

261. putrescine transport via ABC system (periplasm) (PTRCabcpp), EC 3.6.3.31
   ATP [cytosol] + H2O [cytosol] + Putrescine [periplasm] -> Phosphate [cytosol] + Putrescine [cytosol] + ADP [cytosol] + H+ [cytosol]
   Genes: (EcDH1_2788 and EcDH1_2787 and EcDH1_2786 and EcDH1_2785) or (EcDH1_2521 and EcDH1_2522 and EcDH1_2523 and EcDH1_2524) or (EcDH1_2206 and EcDH1_2205 and EcDH1_2204 and EcDH1_2203)

262. putrescine/ornithine antiporter (periplasm) (PTRCORNt7pp)
   Ornithine [cytosol] + Putrescine [periplasm] <-> Putrescine [cytosol] + Ornithine [periplasm]
   Genes: EcDH1_2945

263. arginine/ornithine antiporter (periplasm) (ARGORNt7pp)
   L-Arginine [periplasm] + Ornithine [cytosol] <-> L-Arginine [cytosol] + Ornithine [periplasm]
   Genes: EcDH1_2038

264. Arginine/agmatine antiport (periplasm) (ARGAGMt7pp)
   L-Arginine [periplasm] + Agmatine [cytosol] <-> L-Arginine [cytosol] + Agmatine [periplasm]
   Genes: EcDH1_3877

265. L-arginine transport out via proton antiport (cytoplasm to periplasm) (ARGt3pp)
   H+ [periplasm] + L-Arginine [cytosol] -> L-Arginine [periplasm] + H+ [cytosol]
   Genes: EcDH1_0770

266. L-arginine transport via ABC system (periplasm) (ARGabcpp), EC 3.6.3.21
   ATP [cytosol] + H2O [cytosol] + L-Arginine [periplasm] -> Phosphate [cytosol] + L-Arginine [cytosol] + H+ [cytosol] + ADP [cytosol]
   Genes: (EcDH1_1346 and EcDH1_1349 and EcDH1_1350 and EcDH1_1348) or (EcDH1_2779 and EcDH1_2782 and EcDH1_2781 and EcDH1_2778 and EcDH1_2780)

267. ornithine transport via ABC system (periplasm) (ORNabcpp), EC 3.6.3.21
   Ornithine [periplasm] + ATP [cytosol] + H2O [cytosol] -> Phosphate [cytosol] + Ornithine [cytosol] + H+ [cytosol] + ADP [cytosol]
   Genes: EcDH1_1346 and EcDH1_1349 and EcDH1_1350 and EcDH1_1348

268. putrescine transport in via proton symport (PTRCt2pp)
   H+ [periplasm] + Putrescine [periplasm] -> Putrescine [cytosol] + H+ [cytosol]
   Genes: EcDH1_2350 or EcDH1_2945

269. pyridoxamine import (PYDAMtpp)
   Pyridoxamine [periplasm] -> Pyridoxamine [cytosol]

270. pyridoxine import (PYDXNtpp)
   Pyridoxine [periplasm] -> Pyridoxine [cytosol]

271. pyridoxal import (PYDXtpp)
   Pyridoxal [periplasm] -> Pyridoxal [cytosol]

272. Quinate transport (periplasm) (QUIN2tpp)
   Quinate [periplasm] <-> Quinate [cytosol]

273. D-ribose transport via ABC system (periplasm) (RIBabcpp), EC 3.6.3.17
   ATP [cytosol] + H2O [cytosol] + D-Ribose [periplasm] -> Phosphate [cytosol] + H+ [cytosol] + D-Ribose [cytosol] + ADP [cytosol]
   Genes: (EcDH1_3763 and EcDH1_3766 and EcDH1_3765 and EcDH1_3764) or (EcDH1_4218 and EcDH1_4216 and EcDH1_4217 and EcDH1_4219) or (EcDH1_3904 and EcDH1_3903 and EcDH1_3905)

274. L-rhamnose transport via proton symport (periplasm) (RMNtpp)
   H+ [periplasm] + L-Rhamnose [periplasm] -> L-Rhamnose [cytosol] + H+ [cytosol]
   Genes: EcDH1_4077

275. D-sorbitol transport via PEP:Pyr PTS (periplasm) (SBTptspp)
   D-Sorbitol [periplasm] + Phosphoenolpyruvate [cytosol] -> Pyruvate [cytosol] + D-Sorbitol 6-phosphate [cytosol]
   Genes: EcDH1_1246 and EcDH1_1245 and EcDH1_0987 and EcDH1_0985 and EcDH1_0986

276. L-serine reversible transport via proton symport (periplasm) (SERt2rpp)
   H+ [periplasm] + L-Serine [periplasm] <-> L-Serine [cytosol] + H+ [cytosol]
   Genes: EcDH1_0892 or EcDH1_0587

277. L-serine via sodium symport (periplasm) (SERt4pp)
   Sodium [periplasm] + L-Serine [periplasm] -> Sodium [cytosol] + L-Serine [cytosol]
   Genes: EcDH1_0612

278. shikimate transport in via proton symport (periplasm) (SKMt2pp)
   H+ [periplasm] + Shikimate [periplasm] -> Shikimate [cytosol] + H+ [cytosol]
   Genes: EcDH1_1672

279. sucrose transport via PEP:Pyr  (periplasm) (SUCptspp)
   Sucrose [periplasm] + Phosphoenolpyruvate [cytosol] -> Pyruvate [cytosol] + Sucrose 6-phosphate [cytosol]
   Genes: EcDH1_1244 and EcDH1_1232 and EcDH1_1246 and EcDH1_1245

280. sulfoacetate transport via ABC system (periplasm) (SULFACabcpp)
   ATP [cytosol] + H2O [cytosol] + sulfoacetate [periplasm] -> Phosphate [cytosol] + H+ [cytosol] + sulfoacetate [cytosol] + ADP [cytosol]
   Genes: EcDH1_2707 and EcDH1_2710 and EcDH1_2709

281. D-tartrate transport via proton symport (3 H) (periplasm) (TARTt2_3pp)
   3 H+ [periplasm] + D-tartrate [periplasm] -> D-tartrate [cytosol] + 3 H+ [cytosol]
   Genes: EcDH1_3869

282. taurine transport via ABC system (periplasm) (TAURabcpp), EC 3.6.3.36
   ATP [cytosol] + Taurine [periplasm] + H2O [cytosol] -> H+ [cytosol] + Phosphate [cytosol] + Taurine [cytosol] + ADP [cytosol]
   Genes: EcDH1_3242 and EcDH1_3241 and EcDH1_3240

283. thiol:disulfide reductase (DsbC) (TDSR1)
   protein disulfide isomerase II (oxidized) [periplasm] + fused thiol:disulfide interchange protein (reduced) [cytosol] -> fused thiol:disulfide interchange protein (oxidized) [cytosol] + protein disulfide isomerase II (reduced) [periplasm]
   Genes: EcDH1_0799 and EcDH1_3856

284. thiol:disulfide reductase (DsbG) (TDSR2)
   fused thiol:disulfide interchange protein (reduced) [cytosol] + periplasmic disulfide isomerase/thiol-disulphide oxidase (oxidized) [periplasm] -> fused thiol:disulfide interchange protein (oxidized) [cytosol] + periplasmic disulfide isomerase/thiol-disulphide oxidase (reduced) [periplasm]
   Genes: EcDH1_3856 and EcDH1_3020

285. thymidine transport in via proton symport (periplasm) (THMDt2pp)
   H+ [periplasm] + Thymidine [periplasm] -> Thymidine [cytosol] + H+ [cytosol]
   Genes: EcDH1_1265 or EcDH1_0731

286. thymidine transport in via proton symport, reversible (periplasm) (THMDt2rpp)
   H+ [periplasm] + Thymidine [periplasm] <-> Thymidine [cytosol] + H+ [cytosol]
   Genes: EcDH1_1256

287. thiamine transport via ABC system (periplasm) (THMabcpp)
   Thiamin [periplasm] + ATP [cytosol] + H2O [cytosol] -> Phosphate [cytosol] + Thiamin [cytosol] + H+ [cytosol] + ADP [cytosol]
   Genes: EcDH1_3531 and EcDH1_3532 and EcDH1_3533

288. thymine transport out via proton antiport (periplasm) (THYMt3pp)
   Thymine [cytosol] + H+ [periplasm] -> Thymine [periplasm] + H+ [cytosol]

289. trehalose transport via PEP:Pyr PTS (periplasm) (TREptspp), EC 2.7.1.69
   Trehalose [periplasm] + Phosphoenolpyruvate [cytosol] -> Pyruvate [cytosol] + alpha,alpha'-Trehalose 6-phosphate [cytosol]
   Genes: EcDH1_1244 and EcDH1_1246 and EcDH1_1245 and EcDH1_3754

290. L-tryptophan reversible transport via proton symport (periplasm) (TRPt2rpp)
   H+ [periplasm] + L-Tryptophan [periplasm] <-> L-Tryptophan [cytosol] + H+ [cytosol]
   Genes: EcDH1_0544 or EcDH1_4258 or EcDH1_2175 or EcDH1_3490

291. L-tyrosine reversible transport via proton symport (periplasm) (TYRt2rpp)
   L-Tyrosine [periplasm] + H+ [periplasm] <-> L-Tyrosine [cytosol] + H+ [cytosol]
   Genes: EcDH1_2175 or EcDH1_1736 or EcDH1_3490 or EcDH1_3053

292. uracil transport in via proton symport (periplasm) (URAt2pp)
   H+ [periplasm] + Uracil [periplasm] -> Uracil [cytosol] + H+ [cytosol]
   Genes: EcDH1_1172

293. uracil transport in via proton symport, reversible (periplasm) (URAt2rpp)
   H+ [periplasm] + Uracil [periplasm] <-> Uracil [cytosol] + H+ [cytosol]
   Genes: EcDH1_2636

294. Urea transport via facilitate diffusion (periplasm) (UREAtpp)
   Urea [periplasm] <-> Urea [cytosol]
   Genes: EcDH1_4058

295. uridine transport in via proton symport (periplasm) (URIt2pp)
   H+ [periplasm] + Uridine [periplasm] -> Uridine [cytosol] + H+ [cytosol]
   Genes: EcDH1_1265 or EcDH1_0731

296. uridine transport in via proton symport, reversible (periplasm) (URIt2rpp)
   H+ [periplasm] + Uridine [periplasm] <-> Uridine [cytosol] + H+ [cytosol]
   Genes: EcDH1_1256

297. L-valine transport via ABC system (periplasm) (VALabcpp)
   ATP [cytosol] + H2O [cytosol] + L-Valine [periplasm] -> L-Valine [cytosol] + Phosphate [cytosol] + H+ [cytosol] + ADP [cytosol]
   Genes: EcDH1_0261 and EcDH1_0260 and EcDH1_0258 and EcDH1_0255 and EcDH1_0259

298. L-valine reversible transport via proton symport (periplasm) (VALt2rpp)
   H+ [periplasm] + L-Valine [periplasm] <-> L-Valine [cytosol] + H+ [cytosol]
   Genes: EcDH1_3208 or (EcDH1_1001 and EcDH1_1002)

299. xanthine transport in via proton symport (periplasm) (XANt2pp)
   H+ [periplasm] + Xanthine [periplasm] -> Xanthine [cytosol] + H+ [cytosol]
   Genes: EcDH1_0051 or EcDH1_0810

300. xanthine reversible transport (periplasm) (XANtpp)
   Xanthine [periplasm] <-> Xanthine [cytosol]

301. Xanthosine transport via proton symport (periplasm) (XTSNt2rpp)
   Xanthosine [periplasm] + H+ [periplasm] <-> Xanthosine [cytosol] + H+ [cytosol]
   Genes: EcDH1_1256

302. L-xylulose transport in via proton symport (periplasm) (XYLUt2pp)
   H+ [periplasm] + L-Xylulose [periplasm] -> L-Xylulose [cytosol] + H+ [cytosol]
   Genes: EcDH1_0133 and EcDH1_0132 and EcDH1_0131

303. D-xylose transport via ABC system (periplasm) (XYLabcpp)
   ATP [cytosol] + D-Xylose [periplasm] + H2O [cytosol] -> D-Xylose [cytosol] + Phosphate [cytosol] + H+ [cytosol] + ADP [cytosol]
   Genes: EcDH1_0144 and EcDH1_0143 and EcDH1_0142

304. D-xylose transport in via proton symport (periplasm) (XYLt2pp)
   H+ [periplasm] + D-Xylose [periplasm] -> H+ [cytosol] + D-Xylose [cytosol]
   Genes: EcDH1_3965

305. 4-hydroxy-L-threonine transport (4HTHRtrpp)
   4-Hydroxy-L-threonine [periplasm] + H+ [periplasm] <-> H+ [cytosol] + 4-Hydroxy-L-threonine [cytosol]
   Genes: EcDH1_0587

306. 1-deoxy-d-xyluose transport (DXYLUDtpp)
   H+ [periplasm] + 1-deoxy-D-xylulose [periplasm] -> 1-deoxy-D-xylulose [cytosol] + H+ [cytosol]

307. L-arabinose transport via ABC system (periplasm) (ARBabcpp), EC 3.6.3.17
   L-Arabinose [periplasm] + ATP [cytosol] + H2O [cytosol] -> H+ [cytosol] + Phosphate [cytosol] + L-Arabinose [cytosol] + ADP [cytosol]
   Genes: EcDH1_1742 and EcDH1_1743 and EcDH1_1744

308. L-arabinose transport via proton symport (periplasm) (ARBt2rpp)
   H+ [periplasm] + L-Arabinose [periplasm] <-> L-Arabinose [cytosol] + H+ [cytosol]
   Genes: EcDH1_0849

309. L-arabinose transport via proton antiport (periplasm) (ARBt3ipp)
   H+ [periplasm] + L-Arabinose [cytosol] -> L-Arabinose [periplasm] + H+ [cytosol]
   Genes: EcDH1_2118

310. Lysine/Cadaverine antiporter (periplasm) (CADVtpp)
   H+ [periplasm] + 1,5-Diaminopentane [cytosol] + L-Lysine [periplasm] -> H+ [cytosol] + 1,5-Diaminopentane [periplasm] + L-Lysine [cytosol]
   Genes: cadB

311. L-lysine transport out via proton antiport (cytoplasm to periplasm) (LYSt3pp)
   H+ [periplasm] + L-Lysine [cytosol] -> H+ [cytosol] + L-Lysine [periplasm]
   Genes: EcDH1_0770

312. L-lysine transport via ABC system (periplasm) (LYSabcpp), EC 3.6.3.21
   L-Lysine [periplasm] + ATP [cytosol] + H2O [cytosol] -> L-Lysine [cytosol] + Phosphate [cytosol] + H+ [cytosol] + ADP [cytosol]
   Genes: EcDH1_1346 and EcDH1_1349 and EcDH1_1350 and EcDH1_1348

313. L-lysine transport in via proton symport (periplasm) (LYSt2pp)
   H+ [periplasm] + L-Lysine [periplasm] -> L-Lysine [cytosol] + H+ [cytosol]
   Genes: EcDH1_1502

314. D-carnitine transport via ABC system (periplasm) (CRNDabcpp)
   D-Carnitine [periplasm] + ATP [cytosol] + H2O [cytosol] -> Phosphate [cytosol] + ADP [cytosol] + D-Carnitine [cytosol] + H+ [cytosol]
   Genes: EcDH1_1006 and EcDH1_1005 and EcDH1_1004

315. D-carnitine outward transport (H+ antiport) (CRNDt2rpp)
   H+ [periplasm] + D-Carnitine [periplasm] <-> D-Carnitine [cytosol] + H+ [cytosol]
   Genes: EcDH1_3881

316. L-carnitine/D-carnitine antiporter (periplasm) (CRNt8pp)
   D-Carnitine [cytosol] + L-Carnitine [periplasm] -> D-Carnitine [periplasm] + L-Carnitine [cytosol]
   Genes: EcDH1_3559

317. L-cysteine export via ABC system (cytoplasm to periplasm) (CYSabc2pp), EC 3.6.3.21
   ATP [cytosol] + H2O [cytosol] + L-Cysteine [cytosol] -> H+ [cytosol] + Phosphate [cytosol] + L-Cysteine [periplasm] + ADP [cytosol]
   Genes: EcDH1_2757 and EcDH1_2756

318. L-cysteine uptake via ABC system (periplasm) (CYSabcpp), EC 3.6.3.21
   L-Cysteine [periplasm] + ATP [cytosol] + H2O [cytosol] -> Phosphate [cytosol] + L-Cysteine [cytosol] + H+ [cytosol] + ADP [cytosol]

319. L-cysteine export via facilitated transport (CYStpp)
   L-Cysteine [cytosol] -> L-Cysteine [periplasm]
   Genes: EcDH1_1090 or EcDH1_2113

320. formate transport via proton symport (uptake only, periplasm) (FORt2pp)
   H+ [periplasm] + Formate [periplasm] -> Formate [cytosol] + H+ [cytosol]
   Genes: EcDH1_2739 or EcDH1_1177

321. formate transport via diffusion (cytoplasm to periplasm) (FORtppi)
   Formate [cytosol] -> Formate [periplasm]
   Genes: EcDH1_2739 or EcDH1_1177

322. glutathione export via ABC system (cytoplasm to periplasm) (GTHRDabc2pp)
   ATP [cytosol] + Reduced glutathione [cytosol] + H2O [cytosol] -> Phosphate [cytosol] + Reduced glutathione [periplasm] + H+ [cytosol] + ADP [cytosol]
   Genes: EcDH1_2757 and EcDH1_2756

323. Reduced glutathione via ABC system (periplasm) (GTHRDabcpp)
   ATP [cytosol] + H2O [cytosol] + Reduced glutathione [periplasm] -> Phosphate [cytosol] + ADP [cytosol] + Reduced glutathione [cytosol] + H+ [cytosol]
   Genes: EcDH1_2813 and EcDH1_2812 and EcDH1_2811 and EcDH1_2810

324. Lactose transport via proton aniport (periplasm) (LCTSt3ipp)
   Lactose [cytosol] + H+ [periplasm] -> H+ [cytosol] + Lactose [periplasm]
   Genes: EcDH1_1488 or EcDH1_3528 or EcDH1_2118

325. Lactose transport via proton symport (periplasm) (LCTStpp)
   Lactose [periplasm] + H+ [periplasm] <-> H+ [cytosol] + Lactose [cytosol]
   Genes: EcDH1_3263

326. melibiose transport in via symport (periplasm) (MELIBt2pp)
   H+ [periplasm] + Melibiose [periplasm] -> Melibiose [cytosol] + H+ [cytosol]
   Genes: EcDH1_3872

327. melibiose transport in via antiport (periplasm) (MELIBt3ipp)
   H+ [periplasm] + Melibiose [cytosol] -> Melibiose [periplasm] + H+ [cytosol]
   Genes: EcDH1_2118

328. spermidine transport via ABC system (periplasm) (SPMDabcpp), EC 3.6.3.31
   Spermidine [periplasm] + ATP [cytosol] + H2O [cytosol] -> Spermidine [cytosol] + Phosphate [cytosol] + H+ [cytosol] + ADP [cytosol]
   Genes: (EcDH1_2521 and EcDH1_2522 and EcDH1_2523 and EcDH1_2524) or (EcDH1_2206 and EcDH1_2205 and EcDH1_2204 and EcDH1_2203)

329. spermidine transport out via proton antiport (periplasm) (SPMDt3pp)
   H+ [periplasm] + Spermidine [cytosol] -> Spermidine [periplasm] + H+ [cytosol]
   Genes: EcDH1_2044 and EcDH1_2043

330. L-threonine transport via ABC system (periplasm) (THRabcpp)
   H2O [cytosol] + L-Threonine [periplasm] + ATP [cytosol] -> L-Threonine [cytosol] + Phosphate [cytosol] + ADP [cytosol] + H+ [cytosol]
   Genes: EcDH1_0261 and EcDH1_0260 and EcDH1_0258 and EcDH1_0255 and EcDH1_0259

331. L-threonine efflux transport via proton antiport (periplasm) (THRt2pp)
   H+ [periplasm] + L-Threonine [cytosol] -> L-Threonine [periplasm] + H+ [cytosol]
   Genes: EcDH1_2829 or EcDH1_4156

332. L-threonine reversible transport via proton symport (periplasm) (THRt2rpp)
   H+ [periplasm] + L-Threonine [periplasm] <-> L-Threonine [cytosol] + H+ [cytosol]
   Genes: EcDH1_0587

333. L-threonine  via sodium symport (periplasm) (THRt4pp)
   L-Threonine [periplasm] + Sodium [periplasm] -> Sodium [cytosol] + L-Threonine [cytosol]
   Genes: EcDH1_0612